model_alt (HerbertYao/algal-pcFBA): Reactions with no subsystem (part 5 of 25)
Organism: Chlamydomonas reinhardtii
8829 reactions and 77 genes.

1415. enzymeForm_HMNOS_cplx_x(142)
   0.942543 cplx_x(142) -> enzyme_HMNOS  (cytosol)

1416. enzymeForm_HMNOS_rev_cplx_x(142)
   0.942543 cplx_x(142) -> enzyme_HMNOS_rev  (cytosol)

1417. cplxForm_x(141)
   protein_Cre02.g091850 -> cplx_x(141)  (cytosol)

1418. enzymeForm_HBCHL_cplx_x(141)
   1.60346 cplx_x(141) -> enzyme_HBCHL  (cytosol)

1419. enzymeForm_HBCHL_rev_cplx_x(141)
   1.60346 cplx_x(141) -> enzyme_HBCHL_rev  (cytosol)

1420. enzymeForm_HBCHLR_cplx_x(141)
   1.60346 cplx_x(141) -> enzyme_HBCHLR  (cytosol)

1421. enzymeForm_HBCHLR_rev_cplx_x(141)
   1.60346 cplx_x(141) -> enzyme_HBCHLR_rev  (cytosol)

1422. enzymeForm_HPHL_cplx_x(141)
   1.60346 cplx_x(141) -> enzyme_HPHL  (cytosol)

1423. enzymeForm_HPHL_rev_cplx_x(141)
   1.60346 cplx_x(141) -> enzyme_HPHL_rev  (cytosol)

1424. enzymeForm_MGC_cplx_x(141)
   1.60346 cplx_x(141) -> enzyme_MGC  (cytosol)

1425. enzymeForm_MGC_rev_cplx_x(141)
   1.60346 cplx_x(141) -> enzyme_MGC_rev  (cytosol)

1426. cplxForm_x(144)
   protein_Cre10.g463150 -> cplx_x(144)  (cytosol)

1427. enzymeForm_HBCHLm_cplx_x(144)
   1.6119 cplx_x(144) -> enzyme_HBCHLm  (cytosol)

1428. enzymeForm_HBCHLm_rev_cplx_x(144)
   1.6119 cplx_x(144) -> enzyme_HBCHLm_rev  (cytosol)

1429. enzymeForm_ECOAH2m_cplx_x(144)
   1.6119 cplx_x(144) -> enzyme_ECOAH2m  (cytosol)

1430. enzymeForm_ECOAH2m_rev_cplx_x(144)
   1.6119 cplx_x(144) -> enzyme_ECOAH2m_rev  (cytosol)

1431. enzymeForm_ECOAH3m_cplx_x(144)
   1.6119 cplx_x(144) -> enzyme_ECOAH3m  (cytosol)

1432. enzymeForm_ECOAH3m_rev_cplx_x(144)
   1.6119 cplx_x(144) -> enzyme_ECOAH3m_rev  (cytosol)

1433. enzymeForm_ECOAH4m_cplx_x(144)
   1.6119 cplx_x(144) -> enzyme_ECOAH4m  (cytosol)

1434. enzymeForm_ECOAH4m_rev_cplx_x(144)
   1.6119 cplx_x(144) -> enzyme_ECOAH4m_rev  (cytosol)

1435. enzymeForm_ECOAH5m_cplx_x(144)
   1.6119 cplx_x(144) -> enzyme_ECOAH5m  (cytosol)

1436. enzymeForm_ECOAH5m_rev_cplx_x(144)
   1.6119 cplx_x(144) -> enzyme_ECOAH5m_rev  (cytosol)

1437. enzymeForm_ECOAH6m_cplx_x(144)
   1.6119 cplx_x(144) -> enzyme_ECOAH6m  (cytosol)

1438. enzymeForm_ECOAH6m_rev_cplx_x(144)
   1.6119 cplx_x(144) -> enzyme_ECOAH6m_rev  (cytosol)

1439. enzymeForm_ECOAH7m_cplx_x(144)
   1.6119 cplx_x(144) -> enzyme_ECOAH7m  (cytosol)

1440. enzymeForm_ECOAH7m_rev_cplx_x(144)
   1.6119 cplx_x(144) -> enzyme_ECOAH7m_rev  (cytosol)

1441. enzymeForm_HPHLm_cplx_x(144)
   1.6119 cplx_x(144) -> enzyme_HPHLm  (cytosol)

1442. enzymeForm_HPHLm_rev_cplx_x(144)
   1.6119 cplx_x(144) -> enzyme_HPHLm_rev  (cytosol)

1443. enzymeForm_ECH_3hivcoa_cplx_x(144)
   1.6119 cplx_x(144) -> enzyme_ECH_3hivcoa  (cytosol)

1444. enzymeForm_ECH_3hivcoa_rev_cplx_x(144)
   1.6119 cplx_x(144) -> enzyme_ECH_3hivcoa_rev  (cytosol)

1445. enzymeForm_ECH_3hibutcoa_cplx_x(144)
   1.6119 cplx_x(144) -> enzyme_ECH_3hibutcoa  (cytosol)

1446. enzymeForm_ECH_3hibutcoa_rev_cplx_x(144)
   1.6119 cplx_x(144) -> enzyme_ECH_3hibutcoa_rev  (cytosol)

1447. enzymeForm_ECH_3hmbcoa_cplx_x(144)
   1.6119 cplx_x(144) -> enzyme_ECH_3hmbcoa  (cytosol)

1448. enzymeForm_ECH_3hmbcoa_rev_cplx_x(144)
   1.6119 cplx_x(144) -> enzyme_ECH_3hmbcoa_rev  (cytosol)

1449. cplxForm_x(143)
   protein_Cre03.g190850 -> cplx_x(143)  (cytosol)

1450. enzymeForm_HBCHLm_cplx_x(143)
   1.90191 cplx_x(143) -> enzyme_HBCHLm  (cytosol)

1451. enzymeForm_HBCHLm_rev_cplx_x(143)
   1.90191 cplx_x(143) -> enzyme_HBCHLm_rev  (cytosol)

1452. enzymeForm_HBCOm_cplx_x(143)
   1.90191 cplx_x(143) -> enzyme_HBCOm  (cytosol)

1453. enzymeForm_HBCOm_rev_cplx_x(143)
   1.90191 cplx_x(143) -> enzyme_HBCOm_rev  (cytosol)

1454. enzymeForm_HPHLm_cplx_x(143)
   1.90191 cplx_x(143) -> enzyme_HPHLm  (cytosol)

1455. enzymeForm_HPHLm_rev_cplx_x(143)
   1.90191 cplx_x(143) -> enzyme_HPHLm_rev  (cytosol)

1456. cplxForm_x(145)
   protein_Cre12.g534350 -> cplx_x(145)  (cytosol)

1457. enzymeForm_HBCO_nadp_cplx_x(145)
   1.70241 cplx_x(145) -> enzyme_HBCO_nadp  (cytosol)

1458. enzymeForm_HBCO_nadp_rev_cplx_x(145)
   1.70241 cplx_x(145) -> enzyme_HBCO_nadp_rev  (cytosol)

1459. enzymeForm_HBCO_nadp_m_cplx_x(145)
   1.70241 cplx_x(145) -> enzyme_HBCO_nadp_m  (cytosol)

1460. enzymeForm_HBCO_nadp_m_rev_cplx_x(145)
   1.70241 cplx_x(145) -> enzyme_HBCO_nadp_m_rev  (cytosol)

1461. cplxForm_x(146)
   protein_Cre07.g352450 -> cplx_x(146)  (cytosol)

1462. enzymeForm_HBNOm_cplx_x(146)
   1.69077 cplx_x(146) -> enzyme_HBNOm  (cytosol)

1463. enzymeForm_HBNOm_rev_cplx_x(146)
   1.69077 cplx_x(146) -> enzyme_HBNOm_rev  (cytosol)

1464. enzymeForm_HBNOx_cplx_x(146)
   1.69077 cplx_x(146) -> enzyme_HBNOx  (cytosol)

1465. enzymeForm_HBNOx_rev_cplx_x(146)
   1.69077 cplx_x(146) -> enzyme_HBNOx_rev  (cytosol)

1466. cplxForm_x(147)x(148)
   protein_Cre01.g055453 + protein_Cre09.g386758 -> cplx_x(147)x(148)  (cytosol)

1467. enzymeForm_APLm_cplx_x(147)x(148)
   0.644853 cplx_x(147)x(148) -> enzyme_APLm  (cytosol)

1468. enzymeForm_APLm_rev_cplx_x(147)x(148)
   0.644853 cplx_x(147)x(148) -> enzyme_APLm_rev  (cytosol)

1469. enzymeForm_PDHam1mi_cplx_x(147)x(148)
   0.644853 cplx_x(147)x(148) -> enzyme_PDHam1mi  (cytosol)

1470. enzymeForm_PDHam1mi_rev_cplx_x(147)x(148)
   0.644853 cplx_x(147)x(148) -> enzyme_PDHam1mi_rev  (cytosol)

1471. enzymeForm_PDHam2mi_cplx_x(147)x(148)
   0.644853 cplx_x(147)x(148) -> enzyme_PDHam2mi  (cytosol)

1472. enzymeForm_PDHam2mi_rev_cplx_x(147)x(148)
   0.644853 cplx_x(147)x(148) -> enzyme_PDHam2mi_rev  (cytosol)

1473. enzymeForm_PPATDm_cplx_x(147)x(148)
   0.644853 cplx_x(147)x(148) -> enzyme_PPATDm  (cytosol)

1474. enzymeForm_PPATDm_rev_cplx_x(147)x(148)
   0.644853 cplx_x(147)x(148) -> enzyme_PPATDm_rev  (cytosol)

1475. cplxForm_x(149)
   protein_Cre17.g746997 -> cplx_x(149)  (cytosol)

1476. enzymeForm_BNOR_cplx_x(149)
   0.758622 cplx_x(149) -> enzyme_BNOR  (cytosol)

1477. enzymeForm_BNOR_rev_cplx_x(149)
   0.758622 cplx_x(149) -> enzyme_BNOR_rev  (cytosol)

1478. enzymeForm_ACALD_cplx_x(149)
   0.758622 cplx_x(149) -> enzyme_ACALD  (cytosol)

1479. enzymeForm_ACALD_rev_cplx_x(149)
   0.758622 cplx_x(149) -> enzyme_ACALD_rev  (cytosol)

1480. enzymeForm_ACDHi_cplx_x(149)
   0.758622 cplx_x(149) -> enzyme_ACDHi  (cytosol)

1481. enzymeForm_ACDHi_rev_cplx_x(149)
   0.758622 cplx_x(149) -> enzyme_ACDHi_rev  (cytosol)

1482. enzymeForm_ACDHmi_cplx_x(149)
   0.758622 cplx_x(149) -> enzyme_ACDHmi  (cytosol)

1483. enzymeForm_ACDHmi_rev_cplx_x(149)
   0.758622 cplx_x(149) -> enzyme_ACDHmi_rev  (cytosol)

1484. enzymeForm_ALCDHi_cplx_x(149)
   0.758622 cplx_x(149) -> enzyme_ALCDHi  (cytosol)

1485. enzymeForm_ALCDHi_rev_cplx_x(149)
   0.758622 cplx_x(149) -> enzyme_ALCDHi_rev  (cytosol)

1486. enzymeForm_ALCDHmi_cplx_x(149)
   0.758622 cplx_x(149) -> enzyme_ALCDHmi  (cytosol)

1487. enzymeForm_ALCDHmi_rev_cplx_x(149)
   0.758622 cplx_x(149) -> enzyme_ALCDHmi_rev  (cytosol)

1488. cplxForm_x(150)
   protein_Cre09.g398252 -> cplx_x(150)  (cytosol)

1489. enzymeForm_BTS_cplx_x(150)
   1.67131 cplx_x(150) -> enzyme_BTS  (cytosol)

1490. enzymeForm_BTS_rev_cplx_x(150)
   1.67131 cplx_x(150) -> enzyme_BTS_rev  (cytosol)

1491. enzymeForm_BTS_nadph_cplx_x(150)
   1.67131 cplx_x(150) -> enzyme_BTS_nadph  (cytosol)

1492. enzymeForm_BTS_nadph_rev_cplx_x(150)
   1.67131 cplx_x(150) -> enzyme_BTS_nadph_rev  (cytosol)

1493. cplxForm_x(151)
   protein_Cre08.g381702 -> cplx_x(151)  (cytosol)

1494. enzymeForm_SSNOm_cplx_x(151)
   1.01757 cplx_x(151) -> enzyme_SSNOm  (cytosol)

1495. enzymeForm_SSNOm_rev_cplx_x(151)
   1.01757 cplx_x(151) -> enzyme_SSNOm_rev  (cytosol)

1496. cplxForm_x(154)
   protein_Cre03.g185350 -> cplx_x(154)  (cytosol)

1497. enzymeForm_CALLOSES_cplx_x(154)
   0.323806 cplx_x(154) -> enzyme_CALLOSES  (cytosol)

1498. enzymeForm_CALLOSES_rev_cplx_x(154)
   0.323806 cplx_x(154) -> enzyme_CALLOSES_rev  (cytosol)

1499. cplxForm_x(153)
   protein_Cre03.g185000 -> cplx_x(153)  (cytosol)

1500. enzymeForm_CALLOSES_cplx_x(153)
   0.33407 cplx_x(153) -> enzyme_CALLOSES  (cytosol)

1501. enzymeForm_CALLOSES_rev_cplx_x(153)
   0.33407 cplx_x(153) -> enzyme_CALLOSES_rev  (cytosol)

1502. cplxForm_x(156)
   protein_Cre04.g214650 -> cplx_x(156)  (cytosol)

1503. enzymeForm_CALLOSES_cplx_x(156)
   0.317752 cplx_x(156) -> enzyme_CALLOSES  (cytosol)

1504. enzymeForm_CALLOSES_rev_cplx_x(156)
   0.317752 cplx_x(156) -> enzyme_CALLOSES_rev  (cytosol)

1505. cplxForm_x(152)
   protein_Cre03.g183700 -> cplx_x(152)  (cytosol)

1506. enzymeForm_CALLOSES_cplx_x(152)
   0.290841 cplx_x(152) -> enzyme_CALLOSES  (cytosol)

1507. enzymeForm_CALLOSES_rev_cplx_x(152)
   0.290841 cplx_x(152) -> enzyme_CALLOSES_rev  (cytosol)

1508. cplxForm_x(157)
   protein_Cre06.g302050 -> cplx_x(157)  (cytosol)

1509. enzymeForm_CALLOSES_cplx_x(157)
   0.313532 cplx_x(157) -> enzyme_CALLOSES  (cytosol)

1510. enzymeForm_CALLOSES_rev_cplx_x(157)
   0.313532 cplx_x(157) -> enzyme_CALLOSES_rev  (cytosol)

1511. cplxForm_x(158)
   protein_Cre13.g574900 -> cplx_x(158)  (cytosol)

1512. enzymeForm_CALLOSES_cplx_x(158)
   0.277218 cplx_x(158) -> enzyme_CALLOSES  (cytosol)

1513. enzymeForm_CALLOSES_rev_cplx_x(158)
   0.277218 cplx_x(158) -> enzyme_CALLOSES_rev  (cytosol)

1514. enzymeForm_CALLOSESf_cplx_x(158)
   0.277218 cplx_x(158) -> enzyme_CALLOSESf  (cytosol)

1515. enzymeForm_CALLOSESf_rev_cplx_x(158)
   0.277218 cplx_x(158) -> enzyme_CALLOSESf_rev  (cytosol)

1516. cplxForm_x(155)
   protein_Cre03.g198200 -> cplx_x(155)  (cytosol)

1517. enzymeForm_CALLOSES_cplx_x(155)
   0.285847 cplx_x(155) -> enzyme_CALLOSES  (cytosol)

1518. enzymeForm_CALLOSES_rev_cplx_x(155)
   0.285847 cplx_x(155) -> enzyme_CALLOSES_rev  (cytosol)

1519. cplxForm_x(162)
   protein_Cre13.g607350 -> cplx_x(162)  (cytosol)

1520. enzymeForm_HCO3E_cplx_x(162)
   1.45289 cplx_x(162) -> enzyme_HCO3E  (cytosol)

1521. enzymeForm_HCO3E_rev_cplx_x(162)
   1.45289 cplx_x(162) -> enzyme_HCO3E_rev  (cytosol)

1522. cplxForm_x(159)
   protein_Cre04.g223050 -> cplx_x(159)  (cytosol)

1523. enzymeForm_HCO3E_cplx_x(159)
   1.47383 cplx_x(159) -> enzyme_HCO3E  (cytosol)

1524. enzymeForm_HCO3E_rev_cplx_x(159)
   1.47383 cplx_x(159) -> enzyme_HCO3E_rev  (cytosol)

1525. cplxForm_x(160)
   protein_Cre04.g223100 -> cplx_x(160)  (cytosol)

1526. enzymeForm_HCO3E_cplx_x(160)
   1.48825 cplx_x(160) -> enzyme_HCO3E  (cytosol)

1527. enzymeForm_HCO3E_rev_cplx_x(160)
   1.48825 cplx_x(160) -> enzyme_HCO3E_rev  (cytosol)

1528. cplxForm_x(161)
   protein_Cre09.g405750 -> cplx_x(161)  (cytosol)

1529. enzymeForm_HCO3E_cplx_x(161)
   1.66688 cplx_x(161) -> enzyme_HCO3E  (cytosol)

1530. enzymeForm_HCO3E_rev_cplx_x(161)
   1.66688 cplx_x(161) -> enzyme_HCO3E_rev  (cytosol)

1531. cplxForm_x(165)
   protein_Cre09.g415850 -> cplx_x(165)  (cytosol)

1532. enzymeForm_HCO3Em_cplx_x(165)
   1.78394 cplx_x(165) -> enzyme_HCO3Em  (cytosol)

1533. enzymeForm_HCO3Em_rev_cplx_x(165)
   1.78394 cplx_x(165) -> enzyme_HCO3Em_rev  (cytosol)

1534. cplxForm_x(166)
   protein_Cre12.g516450 -> cplx_x(166)  (cytosol)

1535. enzymeForm_HCO3Em_cplx_x(166)
   2.22902 cplx_x(166) -> enzyme_HCO3Em  (cytosol)

1536. enzymeForm_HCO3Em_rev_cplx_x(166)
   2.22902 cplx_x(166) -> enzyme_HCO3Em_rev  (cytosol)

1537. cplxForm_x(163)
   protein_Cre05.g248400 -> cplx_x(163)  (cytosol)

1538. enzymeForm_HCO3Em_cplx_x(163)
   2.02075 cplx_x(163) -> enzyme_HCO3Em  (cytosol)

1539. enzymeForm_HCO3Em_rev_cplx_x(163)
   2.02075 cplx_x(163) -> enzyme_HCO3Em_rev  (cytosol)

1540. cplxForm_x(164)
   protein_Cre05.g248450 -> cplx_x(164)  (cytosol)

1541. enzymeForm_HCO3Em_cplx_x(164)
   2.02162 cplx_x(164) -> enzyme_HCO3Em  (cytosol)

1542. enzymeForm_HCO3Em_rev_cplx_x(164)
   2.02162 cplx_x(164) -> enzyme_HCO3Em_rev  (cytosol)

1543. cplxForm_x(173)
   protein_Cre06.g268750 -> cplx_x(173)  (cytosol)

1544. enzymeForm_MDHCm_cplx_x(173)
   1.00909 cplx_x(173) -> enzyme_MDHCm  (cytosol)

1545. enzymeForm_MDHCm_rev_cplx_x(173)
   1.00909 cplx_x(173) -> enzyme_MDHCm_rev  (cytosol)

1546. cplxForm_x(175)
   protein_Cre11.g476325 -> cplx_x(175)  (cytosol)

1547. enzymeForm_PPC_cplx_x(175)
   0.758099 cplx_x(175) -> enzyme_PPC  (cytosol)

1548. enzymeForm_PPC_rev_cplx_x(175)
   0.758099 cplx_x(175) -> enzyme_PPC_rev  (cytosol)

1549. cplxForm_x(174)
   protein_Cre03.g171950 -> cplx_x(174)  (cytosol)

1550. enzymeForm_PPC_cplx_x(174)
   0.629203 cplx_x(174) -> enzyme_PPC  (cytosol)

1551. enzymeForm_PPC_rev_cplx_x(174)
   0.629203 cplx_x(174) -> enzyme_PPC_rev  (cytosol)

1552. cplxForm_x(176)
   protein_Cre16.g673852 -> cplx_x(176)  (cytosol)

1553. enzymeForm_PPC_cplx_x(176)
   0.723478 cplx_x(176) -> enzyme_PPC  (cytosol)

1554. enzymeForm_PPC_rev_cplx_x(176)
   0.723478 cplx_x(176) -> enzyme_PPC_rev  (cytosol)

1555. cplxForm_x(184)
   protein_Cre12.g556600 -> cplx_x(184)  (cytosol)

1556. enzymeForm_GAPDH_nadp_cplx_x(184)
   1.24055 cplx_x(184) -> enzyme_GAPDH_nadp  (cytosol)

1557. enzymeForm_GAPDH_nadp_rev_cplx_x(184)
   1.24055 cplx_x(184) -> enzyme_GAPDH_nadp_rev  (cytosol)

1558. cplxForm_x(11)
   protein_Cre02.g097900 -> cplx_x(11)  (cytosol)

1559. enzymeForm_ASPATm_cplx_x(11)
   1.35712 cplx_x(11) -> enzyme_ASPATm  (cytosol)

1560. enzymeForm_ASPATm_rev_cplx_x(11)
   1.35712 cplx_x(11) -> enzyme_ASPATm_rev  (cytosol)

1561. enzymeForm_CYSTAm_cplx_x(11)
   1.35712 cplx_x(11) -> enzyme_CYSTAm  (cytosol)

1562. enzymeForm_CYSTAm_rev_cplx_x(11)
   1.35712 cplx_x(11) -> enzyme_CYSTAm_rev  (cytosol)

1563. enzymeForm_AATCm_cplx_x(11)
   1.35712 cplx_x(11) -> enzyme_AATCm  (cytosol)

1564. enzymeForm_AATCm_rev_cplx_x(11)
   1.35712 cplx_x(11) -> enzyme_AATCm_rev  (cytosol)

1565. enzymeForm_AATGm_cplx_x(11)
   1.35712 cplx_x(11) -> enzyme_AATGm  (cytosol)

1566. enzymeForm_AATGm_rev_cplx_x(11)
   1.35712 cplx_x(11) -> enzyme_AATGm_rev  (cytosol)

1567. enzymeForm_CYSATm_cplx_x(11)
   1.35712 cplx_x(11) -> enzyme_CYSATm  (cytosol)

1568. enzymeForm_CYSATm_rev_cplx_x(11)
   1.35712 cplx_x(11) -> enzyme_CYSATm_rev  (cytosol)

1569. enzymeForm_POAT_cplx_x(11)
   1.35712 cplx_x(11) -> enzyme_POAT  (cytosol)

1570. enzymeForm_POAT_rev_cplx_x(11)
   1.35712 cplx_x(11) -> enzyme_POAT_rev  (cytosol)

1571. enzymeForm_POATm_cplx_x(11)
   1.35712 cplx_x(11) -> enzyme_POATm  (cytosol)

1572. enzymeForm_POATm_rev_cplx_x(11)
   1.35712 cplx_x(11) -> enzyme_POATm_rev  (cytosol)

1573. enzymeForm_TYRTA_cplx_x(11)
   1.35712 cplx_x(11) -> enzyme_TYRTA  (cytosol)

1574. enzymeForm_TYRTA_rev_cplx_x(11)
   1.35712 cplx_x(11) -> enzyme_TYRTA_rev  (cytosol)

1575. enzymeForm_TYRTAm_cplx_x(11)
   1.35712 cplx_x(11) -> enzyme_TYRTAm  (cytosol)

1576. enzymeForm_TYRTAm_rev_cplx_x(11)
   1.35712 cplx_x(11) -> enzyme_TYRTAm_rev  (cytosol)

1577. enzymeForm_ASPAT_cplx_x(11)
   1.35712 cplx_x(11) -> enzyme_ASPAT  (cytosol)

1578. enzymeForm_ASPAT_rev_cplx_x(11)
   1.35712 cplx_x(11) -> enzyme_ASPAT_rev  (cytosol)

1579. enzymeForm_TAT_cplx_x(11)
   1.35712 cplx_x(11) -> enzyme_TAT  (cytosol)

1580. enzymeForm_TAT_rev_cplx_x(11)
   1.35712 cplx_x(11) -> enzyme_TAT_rev  (cytosol)

1581. cplxForm_x(13)
   protein_Cre09.g387726 -> cplx_x(13)  (cytosol)

1582. enzymeForm_ASPATm_cplx_x(13)
   1.36899 cplx_x(13) -> enzyme_ASPATm  (cytosol)

1583. enzymeForm_ASPATm_rev_cplx_x(13)
   1.36899 cplx_x(13) -> enzyme_ASPATm_rev  (cytosol)

1584. enzymeForm_CYSTAm_cplx_x(13)
   1.36899 cplx_x(13) -> enzyme_CYSTAm  (cytosol)

1585. enzymeForm_CYSTAm_rev_cplx_x(13)
   1.36899 cplx_x(13) -> enzyme_CYSTAm_rev  (cytosol)

1586. enzymeForm_AATCm_cplx_x(13)
   1.36899 cplx_x(13) -> enzyme_AATCm  (cytosol)

1587. enzymeForm_AATCm_rev_cplx_x(13)
   1.36899 cplx_x(13) -> enzyme_AATCm_rev  (cytosol)

1588. enzymeForm_AATGm_cplx_x(13)
   1.36899 cplx_x(13) -> enzyme_AATGm  (cytosol)

1589. enzymeForm_AATGm_rev_cplx_x(13)
   1.36899 cplx_x(13) -> enzyme_AATGm_rev  (cytosol)

1590. enzymeForm_CYSATm_cplx_x(13)
   1.36899 cplx_x(13) -> enzyme_CYSATm  (cytosol)

1591. enzymeForm_CYSATm_rev_cplx_x(13)
   1.36899 cplx_x(13) -> enzyme_CYSATm_rev  (cytosol)

1592. enzymeForm_POAT_cplx_x(13)
   1.36899 cplx_x(13) -> enzyme_POAT  (cytosol)

1593. enzymeForm_POAT_rev_cplx_x(13)
   1.36899 cplx_x(13) -> enzyme_POAT_rev  (cytosol)

1594. enzymeForm_POATm_cplx_x(13)
   1.36899 cplx_x(13) -> enzyme_POATm  (cytosol)

1595. enzymeForm_POATm_rev_cplx_x(13)
   1.36899 cplx_x(13) -> enzyme_POATm_rev  (cytosol)

1596. enzymeForm_TYRTA_cplx_x(13)
   1.36899 cplx_x(13) -> enzyme_TYRTA  (cytosol)

1597. enzymeForm_TYRTA_rev_cplx_x(13)
   1.36899 cplx_x(13) -> enzyme_TYRTA_rev  (cytosol)

1598. enzymeForm_TYRTAm_cplx_x(13)
   1.36899 cplx_x(13) -> enzyme_TYRTAm  (cytosol)

1599. enzymeForm_TYRTAm_rev_cplx_x(13)
   1.36899 cplx_x(13) -> enzyme_TYRTAm_rev  (cytosol)

1600. enzymeForm_ASPAT_cplx_x(13)
   1.36899 cplx_x(13) -> enzyme_ASPAT  (cytosol)

1601. enzymeForm_ASPAT_rev_cplx_x(13)
   1.36899 cplx_x(13) -> enzyme_ASPAT_rev  (cytosol)

1602. enzymeForm_TAT_cplx_x(13)
   1.36899 cplx_x(13) -> enzyme_TAT  (cytosol)

1603. enzymeForm_TAT_rev_cplx_x(13)
   1.36899 cplx_x(13) -> enzyme_TAT_rev  (cytosol)

1604. cplxForm_x(185)
   protein_Cre06.g257950 -> cplx_x(185)  (cytosol)

1605. enzymeForm_ASPATm_cplx_x(185)
   1.34299 cplx_x(185) -> enzyme_ASPATm  (cytosol)

1606. enzymeForm_ASPATm_rev_cplx_x(185)
   1.34299 cplx_x(185) -> enzyme_ASPATm_rev  (cytosol)

1607. enzymeForm_CYSTAm_cplx_x(185)
   1.34299 cplx_x(185) -> enzyme_CYSTAm  (cytosol)

1608. enzymeForm_CYSTAm_rev_cplx_x(185)
   1.34299 cplx_x(185) -> enzyme_CYSTAm_rev  (cytosol)

1609. enzymeForm_AATCm_cplx_x(185)
   1.34299 cplx_x(185) -> enzyme_AATCm  (cytosol)

1610. enzymeForm_AATCm_rev_cplx_x(185)
   1.34299 cplx_x(185) -> enzyme_AATCm_rev  (cytosol)

1611. enzymeForm_AATGm_cplx_x(185)
   1.34299 cplx_x(185) -> enzyme_AATGm  (cytosol)

1612. enzymeForm_AATGm_rev_cplx_x(185)
   1.34299 cplx_x(185) -> enzyme_AATGm_rev  (cytosol)

1613. enzymeForm_POATm_cplx_x(185)
   1.34299 cplx_x(185) -> enzyme_POATm  (cytosol)

1614. enzymeForm_POATm_rev_cplx_x(185)
   1.34299 cplx_x(185) -> enzyme_POATm_rev  (cytosol)

1615. enzymeForm_TYRTAm_cplx_x(185)
   1.34299 cplx_x(185) -> enzyme_TYRTAm  (cytosol)

1616. enzymeForm_TYRTAm_rev_cplx_x(185)
   1.34299 cplx_x(185) -> enzyme_TYRTAm_rev  (cytosol)

1617. cplxForm_x(12)
   protein_Cre02.g147302 -> cplx_x(12)  (cytosol)

1618. enzymeForm_ASPATm_cplx_x(12)
   1.41354 cplx_x(12) -> enzyme_ASPATm  (cytosol)

1619. enzymeForm_ASPATm_rev_cplx_x(12)
   1.41354 cplx_x(12) -> enzyme_ASPATm_rev  (cytosol)

1620. enzymeForm_CYSTAm_cplx_x(12)
   1.41354 cplx_x(12) -> enzyme_CYSTAm  (cytosol)

1621. enzymeForm_CYSTAm_rev_cplx_x(12)
   1.41354 cplx_x(12) -> enzyme_CYSTAm_rev  (cytosol)

1622. enzymeForm_AATCm_cplx_x(12)
   1.41354 cplx_x(12) -> enzyme_AATCm  (cytosol)

1623. enzymeForm_AATCm_rev_cplx_x(12)
   1.41354 cplx_x(12) -> enzyme_AATCm_rev  (cytosol)

1624. enzymeForm_AATGm_cplx_x(12)
   1.41354 cplx_x(12) -> enzyme_AATGm  (cytosol)

1625. enzymeForm_AATGm_rev_cplx_x(12)
   1.41354 cplx_x(12) -> enzyme_AATGm_rev  (cytosol)

1626. enzymeForm_POAT_cplx_x(12)
   1.41354 cplx_x(12) -> enzyme_POAT  (cytosol)

1627. enzymeForm_POAT_rev_cplx_x(12)
   1.41354 cplx_x(12) -> enzyme_POAT_rev  (cytosol)

1628. enzymeForm_AROAT_cplx_x(12)
   1.41354 cplx_x(12) -> enzyme_AROAT  (cytosol)

1629. enzymeForm_AROAT_rev_cplx_x(12)
   1.41354 cplx_x(12) -> enzyme_AROAT_rev  (cytosol)

1630. enzymeForm_AROAT2_cplx_x(12)
   1.41354 cplx_x(12) -> enzyme_AROAT2  (cytosol)

1631. enzymeForm_AROAT2_rev_cplx_x(12)
   1.41354 cplx_x(12) -> enzyme_AROAT2_rev  (cytosol)

1632. enzymeForm_ASPAT_cplx_x(12)
   1.41354 cplx_x(12) -> enzyme_ASPAT  (cytosol)

1633. enzymeForm_ASPAT_rev_cplx_x(12)
   1.41354 cplx_x(12) -> enzyme_ASPAT_rev  (cytosol)

1634. enzymeForm_TAT_cplx_x(12)
   1.41354 cplx_x(12) -> enzyme_TAT  (cytosol)

1635. enzymeForm_TAT_rev_cplx_x(12)
   1.41354 cplx_x(12) -> enzyme_TAT_rev  (cytosol)

1636. cplxForm_x(214)x(213)
   protein_Cre12.g554953 + protein_Cre16.g687950 -> cplx_x(214)x(213)  (cytosol)

1637. enzymeForm_ETF_cplx_x(214)x(213)
   1.0561 cplx_x(214)x(213) -> enzyme_ETF  (cytosol)

1638. enzymeForm_ETF_rev_cplx_x(214)x(213)
   1.0561 cplx_x(214)x(213) -> enzyme_ETF_rev  (cytosol)

1639. cplxForm_x(215)
   protein_Cre02.g094300 -> cplx_x(215)  (cytosol)

1640. enzymeForm_ETFQO_cplx_x(215)
   1.13537 cplx_x(215) -> enzyme_ETFQO  (cytosol)

1641. enzymeForm_ETFQO_rev_cplx_x(215)
   1.13537 cplx_x(215) -> enzyme_ETFQO_rev  (cytosol)

1642. cplxForm_x(216)
   protein_Cre13.g607050 -> cplx_x(216)  (cytosol)

1643. enzymeForm_MERCPPYRST_cplx_x(216)
   1.65938 cplx_x(216) -> enzyme_MERCPPYRST  (cytosol)

1644. enzymeForm_MERCPPYRST_rev_cplx_x(216)
   1.65938 cplx_x(216) -> enzyme_MERCPPYRST_rev  (cytosol)

1645. cplxForm_x(220)
   protein_Cre16.g664250 -> cplx_x(220)  (cytosol)

1646. enzymeForm_ACSERSULL_cplx_x(220)
   1.51469 cplx_x(220) -> enzyme_ACSERSULL  (cytosol)

1647. enzymeForm_ACSERSULL_rev_cplx_x(220)
   1.51469 cplx_x(220) -> enzyme_ACSERSULL_rev  (cytosol)

1648. enzymeForm_ACSERL_cplx_x(220)
   1.51469 cplx_x(220) -> enzyme_ACSERL  (cytosol)

1649. enzymeForm_ACSERL_rev_cplx_x(220)
   1.51469 cplx_x(220) -> enzyme_ACSERL_rev  (cytosol)

1650. cplxForm_x(221)
   protein_Cre16.g685550 -> cplx_x(221)  (cytosol)

1651. enzymeForm_ACSERSULL_cplx_x(221)
   1.59591 cplx_x(221) -> enzyme_ACSERSULL  (cytosol)

1652. enzymeForm_ACSERSULL_rev_cplx_x(221)
   1.59591 cplx_x(221) -> enzyme_ACSERSULL_rev  (cytosol)

1653. enzymeForm_ACSERSULLm_cplx_x(221)
   1.59591 cplx_x(221) -> enzyme_ACSERSULLm  (cytosol)

1654. enzymeForm_ACSERSULLm_rev_cplx_x(221)
   1.59591 cplx_x(221) -> enzyme_ACSERSULLm_rev  (cytosol)

1655. enzymeForm_ACSERL_cplx_x(221)
   1.59591 cplx_x(221) -> enzyme_ACSERL  (cytosol)

1656. enzymeForm_ACSERL_rev_cplx_x(221)
   1.59591 cplx_x(221) -> enzyme_ACSERL_rev  (cytosol)

1657. enzymeForm_ACSERLm_cplx_x(221)
   1.59591 cplx_x(221) -> enzyme_ACSERLm  (cytosol)

1658. enzymeForm_ACSERLm_rev_cplx_x(221)
   1.59591 cplx_x(221) -> enzyme_ACSERLm_rev  (cytosol)

1659. cplxForm_x(218)
   protein_Cre03.g172850 -> cplx_x(218)  (cytosol)

1660. enzymeForm_ACSERSULL_cplx_x(218)
   1.48303 cplx_x(218) -> enzyme_ACSERSULL  (cytosol)

1661. enzymeForm_ACSERSULL_rev_cplx_x(218)
   1.48303 cplx_x(218) -> enzyme_ACSERSULL_rev  (cytosol)

1662. enzymeForm_ACSERSULLm_cplx_x(218)
   1.48303 cplx_x(218) -> enzyme_ACSERSULLm  (cytosol)

1663. enzymeForm_ACSERSULLm_rev_cplx_x(218)
   1.48303 cplx_x(218) -> enzyme_ACSERSULLm_rev  (cytosol)

1664. enzymeForm_ACSERL_cplx_x(218)
   1.48303 cplx_x(218) -> enzyme_ACSERL  (cytosol)

1665. enzymeForm_ACSERL_rev_cplx_x(218)
   1.48303 cplx_x(218) -> enzyme_ACSERL_rev  (cytosol)

1666. enzymeForm_ACSERLm_cplx_x(218)
   1.48303 cplx_x(218) -> enzyme_ACSERLm  (cytosol)

1667. enzymeForm_ACSERLm_rev_cplx_x(218)
   1.48303 cplx_x(218) -> enzyme_ACSERLm_rev  (cytosol)

1668. cplxForm_x(219)
   protein_Cre08.g367600 -> cplx_x(219)  (cytosol)

1669. enzymeForm_ACSERSULL_cplx_x(219)
   1.7036 cplx_x(219) -> enzyme_ACSERSULL  (cytosol)

1670. enzymeForm_ACSERSULL_rev_cplx_x(219)
   1.7036 cplx_x(219) -> enzyme_ACSERSULL_rev  (cytosol)

1671. enzymeForm_ACSERSULLm_cplx_x(219)
   1.7036 cplx_x(219) -> enzyme_ACSERSULLm  (cytosol)

1672. enzymeForm_ACSERSULLm_rev_cplx_x(219)
   1.7036 cplx_x(219) -> enzyme_ACSERSULLm_rev  (cytosol)

1673. enzymeForm_ACSERL_cplx_x(219)
   1.7036 cplx_x(219) -> enzyme_ACSERL  (cytosol)

1674. enzymeForm_ACSERL_rev_cplx_x(219)
   1.7036 cplx_x(219) -> enzyme_ACSERL_rev  (cytosol)

1675. enzymeForm_ACSERLm_cplx_x(219)
   1.7036 cplx_x(219) -> enzyme_ACSERLm  (cytosol)

1676. enzymeForm_ACSERLm_rev_cplx_x(219)
   1.7036 cplx_x(219) -> enzyme_ACSERLm_rev  (cytosol)

1677. cplxForm_x(217)
   protein_Cre03.g144627 -> cplx_x(217)  (cytosol)

1678. enzymeForm_ACSERSULL_cplx_x(217)
   1.28305 cplx_x(217) -> enzyme_ACSERSULL  (cytosol)

1679. enzymeForm_ACSERSULL_rev_cplx_x(217)
   1.28305 cplx_x(217) -> enzyme_ACSERSULL_rev  (cytosol)

1680. enzymeForm_ACHMSSELCYSL_cplx_x(217)
   1.28305 cplx_x(217) -> enzyme_ACHMSSELCYSL  (cytosol)

1681. enzymeForm_ACHMSSELCYSL_rev_cplx_x(217)
   1.28305 cplx_x(217) -> enzyme_ACHMSSELCYSL_rev  (cytosol)

1682. enzymeForm_PHOMSELCYSL_cplx_x(217)
   1.28305 cplx_x(217) -> enzyme_PHOMSELCYSL  (cytosol)

1683. enzymeForm_PHOMSELCYSL_rev_cplx_x(217)
   1.28305 cplx_x(217) -> enzyme_PHOMSELCYSL_rev  (cytosol)

1684. enzymeForm_SUCHMSSELCYSL_cplx_x(217)
   1.28305 cplx_x(217) -> enzyme_SUCHMSSELCYSL  (cytosol)

1685. enzymeForm_SUCHMSSELCYSL_rev_cplx_x(217)
   1.28305 cplx_x(217) -> enzyme_SUCHMSSELCYSL_rev  (cytosol)

1686. cplxForm_x(222)
   protein_Cre07.g319320 -> cplx_x(222)  (cytosol)

1687. enzymeForm_CSLm_cplx_x(222)
   1.4132 cplx_x(222) -> enzyme_CSLm  (cytosol)

1688. enzymeForm_CSLm_rev_cplx_x(222)
   1.4132 cplx_x(222) -> enzyme_CSLm_rev  (cytosol)

1689. enzymeForm_ACCAHm_cplx_x(222)
   1.4132 cplx_x(222) -> enzyme_ACCAHm  (cytosol)

1690. enzymeForm_ACCAHm_rev_cplx_x(222)
   1.4132 cplx_x(222) -> enzyme_ACCAHm_rev  (cytosol)

1691. cplxForm_x(223)
   protein_Cre07.g319400 -> cplx_x(223)  (cytosol)

1692. enzymeForm_CSLm_cplx_x(223)
   1.45281 cplx_x(223) -> enzyme_CSLm  (cytosol)

1693. enzymeForm_CSLm_rev_cplx_x(223)
   1.45281 cplx_x(223) -> enzyme_CSLm_rev  (cytosol)

1694. enzymeForm_ACCAHm_cplx_x(223)
   1.45281 cplx_x(223) -> enzyme_ACCAHm  (cytosol)

1695. enzymeForm_ACCAHm_rev_cplx_x(223)
   1.45281 cplx_x(223) -> enzyme_ACCAHm_rev  (cytosol)

1696. cplxForm_x(231)
   protein_Cre03.g169850 -> cplx_x(231)  (cytosol)

1697. enzymeForm_CYSTL_cplx_x(231)
   0.811049 cplx_x(231) -> enzyme_CYSTL  (cytosol)

1698. enzymeForm_CYSTL_rev_cplx_x(231)
   0.811049 cplx_x(231) -> enzyme_CYSTL_rev  (cytosol)

1699. cplxForm_x(230)
   protein_Cre01.g069472 -> cplx_x(230)  (cytosol)

1700. enzymeForm_CYSTL_cplx_x(230)
   1.03939 cplx_x(230) -> enzyme_CYSTL  (cytosol)

1701. enzymeForm_CYSTL_rev_cplx_x(230)
   1.03939 cplx_x(230) -> enzyme_CYSTL_rev  (cytosol)

1702. cplxForm_x(233)
   protein_Cre17.g713850 -> cplx_x(233)  (cytosol)

1703. enzymeForm_SATm_cplx_x(233)
   1.3112 cplx_x(233) -> enzyme_SATm  (cytosol)

1704. enzymeForm_SATm_rev_cplx_x(233)
   1.3112 cplx_x(233) -> enzyme_SATm_rev  (cytosol)

1705. cplxForm_x(232)
   protein_Cre10.g466750 -> cplx_x(232)  (cytosol)

1706. enzymeForm_SATm_cplx_x(232)
   1.47551 cplx_x(232) -> enzyme_SATm  (cytosol)

1707. enzymeForm_SATm_rev_cplx_x(232)
   1.47551 cplx_x(232) -> enzyme_SATm_rev  (cytosol)

1708. cplxForm_x(234)
   protein_Cre11.g467688 -> cplx_x(234)  (cytosol)

1709. enzymeForm_CITALALDOR_cplx_x(234)
   0.527922 cplx_x(234) -> enzyme_CITALALDOR  (cytosol)

1710. enzymeForm_CITALALDOR_rev_cplx_x(234)
   0.527922 cplx_x(234) -> enzyme_CITALALDOR_rev  (cytosol)

1711. enzymeForm_PYDXDH_cplx_x(234)
   0.527922 cplx_x(234) -> enzyme_PYDXDH  (cytosol)

1712. enzymeForm_PYDXDH_rev_cplx_x(234)
   0.527922 cplx_x(234) -> enzyme_PYDXDH_rev  (cytosol)

1713. cplxForm_x(235)
   protein_Cre07.g340850 -> cplx_x(235)  (cytosol)

1714. enzymeForm_CITALDM_cplx_x(235)
   1.02736 cplx_x(235) -> enzyme_CITALDM  (cytosol)

1715. enzymeForm_CITALDM_rev_cplx_x(235)
   1.02736 cplx_x(235) -> enzyme_CITALDM_rev  (cytosol)

1716. enzymeForm_CITALMO_cplx_x(235)
   1.02736 cplx_x(235) -> enzyme_CITALMO  (cytosol)

1717. enzymeForm_CITALMO_rev_cplx_x(235)
   1.02736 cplx_x(235) -> enzyme_CITALMO_rev  (cytosol)

1718. enzymeForm_DMCITALDM_cplx_x(235)
   1.02736 cplx_x(235) -> enzyme_DMCITALDM  (cytosol)

1719. enzymeForm_DMCITALDM_rev_cplx_x(235)
   1.02736 cplx_x(235) -> enzyme_DMCITALDM_rev  (cytosol)

1720. enzymeForm_LIDODM_cplx_x(235)
   1.02736 cplx_x(235) -> enzyme_LIDODM  (cytosol)

1721. enzymeForm_LIDODM_rev_cplx_x(235)
   1.02736 cplx_x(235) -> enzyme_LIDODM_rev  (cytosol)

1722. enzymeForm_LIDOMO_cplx_x(235)
   1.02736 cplx_x(235) -> enzyme_LIDOMO  (cytosol)

1723. enzymeForm_LIDOMO_rev_cplx_x(235)
   1.02736 cplx_x(235) -> enzyme_LIDOMO_rev  (cytosol)

1724. enzymeForm_TEGAMO_cplx_x(235)
   1.02736 cplx_x(235) -> enzyme_TEGAMO  (cytosol)

1725. enzymeForm_TEGAMO_rev_cplx_x(235)
   1.02736 cplx_x(235) -> enzyme_TEGAMO_rev  (cytosol)

1726. cplxForm_x(236)
   protein_Cre07.g354400 -> cplx_x(236)  (cytosol)

1727. enzymeForm_CITALDM_cplx_x(236)
   1.04179 cplx_x(236) -> enzyme_CITALDM  (cytosol)

1728. enzymeForm_CITALDM_rev_cplx_x(236)
   1.04179 cplx_x(236) -> enzyme_CITALDM_rev  (cytosol)

1729. enzymeForm_CITALMO_cplx_x(236)
   1.04179 cplx_x(236) -> enzyme_CITALMO  (cytosol)

1730. enzymeForm_CITALMO_rev_cplx_x(236)
   1.04179 cplx_x(236) -> enzyme_CITALMO_rev  (cytosol)

1731. enzymeForm_DMCITALDM_cplx_x(236)
   1.04179 cplx_x(236) -> enzyme_DMCITALDM  (cytosol)

1732. enzymeForm_DMCITALDM_rev_cplx_x(236)
   1.04179 cplx_x(236) -> enzyme_DMCITALDM_rev  (cytosol)

1733. enzymeForm_LIDODM_cplx_x(236)
   1.04179 cplx_x(236) -> enzyme_LIDODM  (cytosol)

1734. enzymeForm_LIDODM_rev_cplx_x(236)
   1.04179 cplx_x(236) -> enzyme_LIDODM_rev  (cytosol)

1735. enzymeForm_LIDOMO_cplx_x(236)
   1.04179 cplx_x(236) -> enzyme_LIDOMO  (cytosol)

1736. enzymeForm_LIDOMO_rev_cplx_x(236)
   1.04179 cplx_x(236) -> enzyme_LIDOMO_rev  (cytosol)

1737. enzymeForm_TEGAMO_cplx_x(236)
   1.04179 cplx_x(236) -> enzyme_TEGAMO  (cytosol)

1738. enzymeForm_TEGAMO_rev_cplx_x(236)
   1.04179 cplx_x(236) -> enzyme_TEGAMO_rev  (cytosol)

1739. cplxForm_x(237)
   protein_Cre07.g354450 -> cplx_x(237)  (cytosol)

1740. enzymeForm_CITALDM_cplx_x(237)
   1.26817 cplx_x(237) -> enzyme_CITALDM  (cytosol)

1741. enzymeForm_CITALDM_rev_cplx_x(237)
   1.26817 cplx_x(237) -> enzyme_CITALDM_rev  (cytosol)

1742. enzymeForm_CITALMO_cplx_x(237)
   1.26817 cplx_x(237) -> enzyme_CITALMO  (cytosol)

1743. enzymeForm_CITALMO_rev_cplx_x(237)
   1.26817 cplx_x(237) -> enzyme_CITALMO_rev  (cytosol)

1744. enzymeForm_DMCITALDM_cplx_x(237)
   1.26817 cplx_x(237) -> enzyme_DMCITALDM  (cytosol)

1745. enzymeForm_DMCITALDM_rev_cplx_x(237)
   1.26817 cplx_x(237) -> enzyme_DMCITALDM_rev  (cytosol)

1746. enzymeForm_LIDODM_cplx_x(237)
   1.26817 cplx_x(237) -> enzyme_LIDODM  (cytosol)

1747. enzymeForm_LIDODM_rev_cplx_x(237)
   1.26817 cplx_x(237) -> enzyme_LIDODM_rev  (cytosol)

1748. enzymeForm_LIDOMO_cplx_x(237)
   1.26817 cplx_x(237) -> enzyme_LIDOMO  (cytosol)

1749. enzymeForm_LIDOMO_rev_cplx_x(237)
   1.26817 cplx_x(237) -> enzyme_LIDOMO_rev  (cytosol)

1750. enzymeForm_TEGAMO_cplx_x(237)
   1.26817 cplx_x(237) -> enzyme_TEGAMO  (cytosol)

1751. enzymeForm_TEGAMO_rev_cplx_x(237)
   1.26817 cplx_x(237) -> enzyme_TEGAMO_rev  (cytosol)

1752. cplxForm_x(238)
   protein_Cre09.g389250 -> cplx_x(238)  (cytosol)

1753. enzymeForm_CITALOR_cplx_x(238)
   1.32056 cplx_x(238) -> enzyme_CITALOR  (cytosol)

1754. enzymeForm_CITALOR_rev_cplx_x(238)
   1.32056 cplx_x(238) -> enzyme_CITALOR_rev  (cytosol)

1755. enzymeForm_DDMCITALOR_cplx_x(238)
   1.32056 cplx_x(238) -> enzyme_DDMCITALOR  (cytosol)

1756. enzymeForm_DDMCITALOR_rev_cplx_x(238)
   1.32056 cplx_x(238) -> enzyme_DDMCITALOR_rev  (cytosol)

1757. enzymeForm_DMCITALOR_cplx_x(238)
   1.32056 cplx_x(238) -> enzyme_DMCITALOR  (cytosol)

1758. enzymeForm_DMCITALOR_rev_cplx_x(238)
   1.32056 cplx_x(238) -> enzyme_DMCITALOR_rev  (cytosol)

1759. enzymeForm_AMO_cplx_x(238)
   1.32056 cplx_x(238) -> enzyme_AMO  (cytosol)

1760. enzymeForm_AMO_rev_cplx_x(238)
   1.32056 cplx_x(238) -> enzyme_AMO_rev  (cytosol)

1761. cplxForm_x(239)
   protein_Cre01.g039350 -> cplx_x(239)  (cytosol)

1762. enzymeForm_CYTP450R_cplx_x(239)
   1.0035 cplx_x(239) -> enzyme_CYTP450R  (cytosol)

1763. enzymeForm_CYTP450R_rev_cplx_x(239)
   1.0035 cplx_x(239) -> enzyme_CYTP450R_rev  (cytosol)

1764. cplxForm_x(240)
   protein_Cre01.g048950 -> cplx_x(240)  (cytosol)

1765. enzymeForm_5FLURAPRT_cplx_x(240)
   1.20555 cplx_x(240) -> enzyme_5FLURAPRT  (cytosol)

1766. enzymeForm_5FLURAPRT_rev_cplx_x(240)
   1.20555 cplx_x(240) -> enzyme_5FLURAPRT_rev  (cytosol)

1767. enzymeForm_ORPRT_cplx_x(240)
   1.20555 cplx_x(240) -> enzyme_ORPRT  (cytosol)

1768. enzymeForm_ORPRT_rev_cplx_x(240)
   1.20555 cplx_x(240) -> enzyme_ORPRT_rev  (cytosol)

1769. enzymeForm_ORPDC_cplx_x(240)
   1.20555 cplx_x(240) -> enzyme_ORPDC  (cytosol)

1770. enzymeForm_ORPDC_rev_cplx_x(240)
   1.20555 cplx_x(240) -> enzyme_ORPDC_rev  (cytosol)

1771. cplxForm_x(243)
   protein_Cre17.g708100 -> cplx_x(243)  (cytosol)

1772. enzymeForm_6MPURPRT_cplx_x(243)
   2.19003 cplx_x(243) -> enzyme_6MPURPRT  (cytosol)

1773. enzymeForm_6MPURPRT_rev_cplx_x(243)
   2.19003 cplx_x(243) -> enzyme_6MPURPRT_rev  (cytosol)

1774. enzymeForm_TGUAPRT_cplx_x(243)
   2.19003 cplx_x(243) -> enzyme_TGUAPRT  (cytosol)

1775. enzymeForm_TGUAPRT_rev_cplx_x(243)
   2.19003 cplx_x(243) -> enzyme_TGUAPRT_rev  (cytosol)

1776. enzymeForm_APPRT_cplx_x(243)
   2.19003 cplx_x(243) -> enzyme_APPRT  (cytosol)

1777. enzymeForm_APPRT_rev_cplx_x(243)
   2.19003 cplx_x(243) -> enzyme_APPRT_rev  (cytosol)

1778. enzymeForm_GPAR_cplx_x(243)
   2.19003 cplx_x(243) -> enzyme_GPAR  (cytosol)

1779. enzymeForm_GPAR_rev_cplx_x(243)
   2.19003 cplx_x(243) -> enzyme_GPAR_rev  (cytosol)

1780. enzymeForm_HPRT_cplx_x(243)
   2.19003 cplx_x(243) -> enzyme_HPRT  (cytosol)

1781. enzymeForm_HPRT_rev_cplx_x(243)
   2.19003 cplx_x(243) -> enzyme_HPRT_rev  (cytosol)

1782. enzymeForm_XPPRT_cplx_x(243)
   2.19003 cplx_x(243) -> enzyme_XPPRT  (cytosol)

1783. enzymeForm_XPPRT_rev_cplx_x(243)
   2.19003 cplx_x(243) -> enzyme_XPPRT_rev  (cytosol)

1784. cplxForm_x(241)
   protein_Cre04.g217934 -> cplx_x(241)  (cytosol)

1785. enzymeForm_6MPURPRT_cplx_x(241)
   2.17305 cplx_x(241) -> enzyme_6MPURPRT  (cytosol)

1786. enzymeForm_6MPURPRT_rev_cplx_x(241)
   2.17305 cplx_x(241) -> enzyme_6MPURPRT_rev  (cytosol)

1787. enzymeForm_TGUAPRT_cplx_x(241)
   2.17305 cplx_x(241) -> enzyme_TGUAPRT  (cytosol)

1788. enzymeForm_TGUAPRT_rev_cplx_x(241)
   2.17305 cplx_x(241) -> enzyme_TGUAPRT_rev  (cytosol)

1789. enzymeForm_APPRT_cplx_x(241)
   2.17305 cplx_x(241) -> enzyme_APPRT  (cytosol)

1790. enzymeForm_APPRT_rev_cplx_x(241)
   2.17305 cplx_x(241) -> enzyme_APPRT_rev  (cytosol)

1791. enzymeForm_GPAR_cplx_x(241)
   2.17305 cplx_x(241) -> enzyme_GPAR  (cytosol)

1792. enzymeForm_GPAR_rev_cplx_x(241)
   2.17305 cplx_x(241) -> enzyme_GPAR_rev  (cytosol)

1793. enzymeForm_HPRT_cplx_x(241)
   2.17305 cplx_x(241) -> enzyme_HPRT  (cytosol)

1794. enzymeForm_HPRT_rev_cplx_x(241)
   2.17305 cplx_x(241) -> enzyme_HPRT_rev  (cytosol)

1795. enzymeForm_XPPRT_cplx_x(241)
   2.17305 cplx_x(241) -> enzyme_XPPRT  (cytosol)

1796. enzymeForm_XPPRT_rev_cplx_x(241)
   2.17305 cplx_x(241) -> enzyme_XPPRT_rev  (cytosol)

1797. cplxForm_x(242)
   protein_Cre08.g358900 -> cplx_x(242)  (cytosol)

1798. enzymeForm_6MPURPRT_cplx_x(242)
   2.09015 cplx_x(242) -> enzyme_6MPURPRT  (cytosol)

1799. enzymeForm_6MPURPRT_rev_cplx_x(242)
   2.09015 cplx_x(242) -> enzyme_6MPURPRT_rev  (cytosol)

1800. enzymeForm_TGUAPRT_cplx_x(242)
   2.09015 cplx_x(242) -> enzyme_TGUAPRT  (cytosol)

1801. enzymeForm_TGUAPRT_rev_cplx_x(242)
   2.09015 cplx_x(242) -> enzyme_TGUAPRT_rev  (cytosol)

1802. enzymeForm_APPRT_cplx_x(242)
   2.09015 cplx_x(242) -> enzyme_APPRT  (cytosol)

1803. enzymeForm_APPRT_rev_cplx_x(242)
   2.09015 cplx_x(242) -> enzyme_APPRT_rev  (cytosol)

1804. enzymeForm_GPAR_cplx_x(242)
   2.09015 cplx_x(242) -> enzyme_GPAR  (cytosol)

1805. enzymeForm_GPAR_rev_cplx_x(242)
   2.09015 cplx_x(242) -> enzyme_GPAR_rev  (cytosol)

1806. enzymeForm_HPRT_cplx_x(242)
   2.09015 cplx_x(242) -> enzyme_HPRT  (cytosol)

1807. enzymeForm_HPRT_rev_cplx_x(242)
   2.09015 cplx_x(242) -> enzyme_HPRT_rev  (cytosol)

1808. enzymeForm_XPPRT_cplx_x(242)
   2.09015 cplx_x(242) -> enzyme_XPPRT  (cytosol)

1809. enzymeForm_XPPRT_rev_cplx_x(242)
   2.09015 cplx_x(242) -> enzyme_XPPRT_rev  (cytosol)

1810. cplxForm_x(244)
   protein_Cre14.g614300 -> cplx_x(244)  (cytosol)

1811. enzymeForm_6TINS5MPOR_cplx_x(244)
   1.23063 cplx_x(244) -> enzyme_6TINS5MPOR  (cytosol)

1812. enzymeForm_6TINS5MPOR_rev_cplx_x(244)
   1.23063 cplx_x(244) -> enzyme_6TINS5MPOR_rev  (cytosol)

1813. enzymeForm_IMPD_cplx_x(244)
   1.23063 cplx_x(244) -> enzyme_IMPD  (cytosol)

1814. enzymeForm_IMPD_rev_cplx_x(244)
   1.23063 cplx_x(244) -> enzyme_IMPD_rev  (cytosol)

1815. enzymeForm_IMPDm_cplx_x(244)
   1.23063 cplx_x(244) -> enzyme_IMPDm  (cytosol)

1816. enzymeForm_IMPDm_rev_cplx_x(244)
   1.23063 cplx_x(244) -> enzyme_IMPDm_rev  (cytosol)

1817. cplxForm_x(245)
   protein_Cre02.g092900 -> cplx_x(245)  (cytosol)

1818. enzymeForm_6TXAN5MPAML_cplx_x(245)
   1.14076 cplx_x(245) -> enzyme_6TXAN5MPAML  (cytosol)

1819. enzymeForm_6TXAN5MPAML_rev_cplx_x(245)
   1.14076 cplx_x(245) -> enzyme_6TXAN5MPAML_rev  (cytosol)

1820. enzymeForm_GMPS_cplx_x(245)
   1.14076 cplx_x(245) -> enzyme_GMPS  (cytosol)

1821. enzymeForm_GMPS_rev_cplx_x(245)
   1.14076 cplx_x(245) -> enzyme_GMPS_rev  (cytosol)

1822. enzymeForm_GMPS_glu_cplx_x(245)
   1.14076 cplx_x(245) -> enzyme_GMPS_glu  (cytosol)

1823. enzymeForm_GMPS_glu_rev_cplx_x(245)
   1.14076 cplx_x(245) -> enzyme_GMPS_glu_rev  (cytosol)

1824. enzymeForm_GMPS_glu_m_cplx_x(245)
   1.14076 cplx_x(245) -> enzyme_GMPS_glu_m  (cytosol)

1825. enzymeForm_GMPS_glu_m_rev_cplx_x(245)
   1.14076 cplx_x(245) -> enzyme_GMPS_glu_m_rev  (cytosol)

1826. enzymeForm_GMPSm_cplx_x(245)
   1.14076 cplx_x(245) -> enzyme_GMPSm  (cytosol)

1827. enzymeForm_GMPSm_rev_cplx_x(245)
   1.14076 cplx_x(245) -> enzyme_GMPSm_rev  (cytosol)

1828. cplxForm_x(251)x(249)
   protein_Cre12.g484000 + protein_Cre17.g715250 -> cplx_x(251)x(249)  (cytosol)